One subsystem of AGORA2 Bacillus cereus B5 2, a genome-scale metabolic model of Bacillus cereus B5 2, version 2.01: 11 reactions and 22 genes.

1. S-Alkyl-L-cysteine S-oxide alkyl-sulfenate-lyase
   S-Alkyl-L-cysteine S-oxide ⇌ 2-aminoacrylic acid + Alkyl sulfenate  (cytosol)
   Genes: KQ3_RS23475 or WP_016086277.1 or KQ3_RS20135 or WP_016086192.1

2. Adenosine phosphosulfate reductase (Menaquinol), EC 1.8.4.8
   Menaquinol 8 + Phosphoadenosine phosphosulfate → 2 proton + Menaquinone 8 + adenosine 3,5-bismonophosphate(4-) + Sulfite  (cytosol)
   Genes: 1085389.3.1859_12.peg

3. AMP,sulfite:glutathione-disulfide oxidoreductase
   AMP + Oxidized glutathione + 2 proton + Sulfite → 5-adenylyl sulfate(2-) + 2 Reduced glutathione  (cytosol)
   Genes: WP_016090062.1

4. Thiosulfate thiol sulfurtransferase
   2 Reduced glutathione + thiosulfate(2-) ⇌ Oxidized glutathione + Hydrogen sulfide + Sulfite  (cytosol)
   Genes: WP_016086150.1 or KQ3_RS21000 or WP_001020769.1 or KQ3_RS20820

5. Sulfite reductase (ferredoxin), EC 1.8.7.1
   3 Oxidized ferredoxin + 3 Water + Hydrogen sulfide ⇌ 3 Reduced ferredoxin + 2 proton + Sulfite  (cytosol)
   Genes: KQ3_RS05920

6. sulfite reductase (NADPH2), EC 1.8.1.2
   5 proton + 3 Nicotinamide adenine dinucleotide phosphate - reduced + Sulfite → 3 Water + Hydrogen sulfide + 3 Nicotinamide adenine dinucleotide phosphate  (cytosol)
   Genes: 1085389.3.5289_15.peg

7. thiol-containing-reductant:hydroperoxide oxidoreductase
   2 Aryl thiol + Hydroperoxide ⇌ Water + alcohol + Oxidized thiol-containing reductant (R-S-S-R)  (cytosol)
   Genes: WP_016089407.1 or WP_000924422.1

8. 2-mercaptoethanesulfonate,acetoacetate:NADP+ oxidoreductase
   Acetoacetate + Coenzyme M + Nicotinamide adenine dinucleotide phosphate ⇌ Carbon dioxide + Nicotinamide adenine dinucleotide phosphate - reduced + 2-(2-Oxopropylthio)ethanesulfonate  (cytosol)
   Genes: WP_001288065.1

9. Sulfoacetaldehyde acetyltransferase, EC 2.3.3.15
   hydrogenphosphate + Sulfoacetaldehyde → Acetyl phosphate + proton + Sulfite  (cytosol)
   Genes: KQ3_RS10105

10. AMP,sulfite:thioredoxin-disulfide oxidoreductase(adenosine-5-phosphosulfate-forming), EC 1.8.4.10
   Water + Phosphoadenosine phosphosulfate + Reduced thioredoxin → AMP + 2 proton + hydrogenphosphate + Sulfite + Oxidized thioredoxin  (cytosol)
   Genes: KQ3_RS05905 and KQ3_RS05905

11. Thioredoxin reductase (EC 1.8.1.9)
   proton + Nicotinamide adenine dinucleotide phosphate - reduced + Oxidized thioredoxin ⇌ Nicotinamide adenine dinucleotide phosphate + Reduced thioredoxin  (cytosol)
   Genes: KQ3_RS23590 or KQ3_RS24575 or KQ3_RS06260 or WP_016088652.1 or KQ3_RS28200

Subsystem: Sulfur metabolism